Path2Models BMID000000141700: Chloroalkane and chloroalkene degradation
Organism: Lactobacillus amylovorus (strain GRL 1112)
2 reactions and 1 gene.
The model assigns no subsystems; reactions are grouped by the KEGG pathway of their KEGG reaction, so a group may be only a fragment of its pathway. Arrows are two-way because the pipeline did not curate directions.

- H(+) + NADH(2-) + trans-3-Chloroallyl aldehyde ⇌ 3-chloroprop-2-en-1-ol + NAD(+) in the intracellular. trans-3-Chloro-2-propene-1-ol:NAD+ oxidoreductase (EC 1.1.1.1), encoded by LA2_02445. KEGG R05233.
- H(+) + NADH(2-) + cis-3-Chloroallyl aldehyde ⇌ cis-3-chloroprop-2-en-1-ol + NAD(+) in the intracellular. cis-3-chloro-2-propene-1-ol:NAD+ oxidoreductase (EC 1.1.1.1), encoded by LA2_02445. KEGG R05234.